Aminoacyl-tRNA biosynthesis in Arabidopsis thaliana
Subsystem of Model Exported from COBRA Toolbox (emilpaulitz/PCM), a genome-scale metabolic model of Arabidopsis thaliana. It holds 20 reactions and 48 genes.

1. L-alanine:tRNA(Ala) ligase (AMP-forming), EC 6.1.1.7
   Adenosine 5-triphosphate + L-Alanine + tRNA(Ala) → Diphosphate, Pyrophosphate + Adenosine 5-monophosphate + L-Alanyl-tRNA  (chloroplast)
   Genes: EMB1030 or lcl_NC_003076.8_prot_NP_001330952.1_3865 or lcl_NC_003076.8_prot_NP_680210.2_3866
   Note: Imported from aragem model, gpr from Uniprot

2. L-Cysteine:tRNA(Cys) ligase (AMP-forming), EC 6.1.1.16
   Adenosine 5-triphosphate + Cysteine + tRNA(Cys) ⇌ Diphosphate, Pyrophosphate + Adenosine 5-monophosphate + L-Cysteinyl-tRNA(Cys)  (chloroplast)
   Genes: SYCO ARATH or lcl_NC_003071.7_prot_NP_001077986.1_4274 or lcl_NC_003071.7_prot_NP_001324768.1_4273 or lcl_NC_003071.7_prot_NP_565717.2_4272

3. L-Methionine:tRNAMet ligase (AMP-forming), EC 6.1.1.10
   Adenosine 5-triphosphate + L-Methionine + tRNA(Met) ⇌ Diphosphate, Pyrophosphate + Adenosine 5-monophosphate + L-Methionyl-tRNA  (chloroplast)
   Genes: OVA1 or lcl_NC_003074.8_prot_NP_001078295.1_7927 or lcl_NC_003074.8_prot_NP_191100.1_7926

4. L-Isoleucine:tRNA(Ile) ligase (AMP-forming), EC 6.1.1.5
   Adenosine 5-triphosphate + L-Isoleucine + tRNA(Ile) ⇌ Diphosphate, Pyrophosphate + Adenosine 5-monophosphate + L-Isoleucyl-tRNA(Ile)  (chloroplast)
   Genes: OVA2 or lcl_NC_003076.8_prot_NP_001032042.1_7473 or lcl_NC_003076.8_prot_NP_001190497.1_7471 or lcl_NC_003076.8_prot_NP_199714.2_7472

5. L-Valine:tRNAVal ligase (AMP-forming), EC 6.1.1.9
   Adenosine 5-triphosphate + L-Valine + tRNA(Val) ⇌ Diphosphate, Pyrophosphate + Adenosine 5-monophosphate + L-Valyl-tRNA(Val)  (chloroplast)
   Genes: EMB2247 or lcl_NC_003076.8_prot_NP_568337.4_2844

6. L-Tryptophan -tRNA(Trp) ligase (AMP-forming), EC 6.1.1.2
   Adenosine 5-triphosphate + L-Tryptophan + tRNA(Trp) ⇌ Diphosphate, Pyrophosphate + Adenosine 5-monophosphate + L-Tryptophanyl-tRNA(Trp)  (chloroplast)
   Genes: OVA4 or lcl_NC_003071.7_prot_NP_001323723.1_3255 or lcl_NC_003071.7_prot_NP_850070.1_3253 or lcl_NC_003071.7_prot_NP_973533.1_3252 or lcl_NC_003071.7_prot_NP_973534.1_3254

7. L-glutamine:tRNA(Gln) ligase (AMP-forming), EC 6.1.1.18
   Adenosine 5-triphosphate + Glutamine + tRNA(Gln) ⇌ Diphosphate, Pyrophosphate + Adenosine 5-monophosphate + Glutaminyl-tRNA  (chloroplast)

8. L-histidine:tRNA(His) ligase (AMP-forming), EC 6.1.1.21
   Adenosine 5-triphosphate + L-Histidine + tRNA(His) ⇌ Diphosphate, Pyrophosphate + Adenosine 5-monophosphate + L-Histidyl-tRNA(His)  (chloroplast)

9. L-leucine:tRNA(Leu) ligase (AMP-forming), EC 6.1.1.4
   Adenosine 5-triphosphate + L-Leucine + tRNA(Leu) ⇌ Diphosphate, Pyrophosphate + Adenosine 5-monophosphate + L-Leucyl-tRNA  (chloroplast)

10. L-phenylalanine:tRNA(Ala) ligase (AMP-forming), EC 6.1.1.20
   Adenosine 5-triphosphate + Phenylalanine + tRNA(Phe) ⇌ Diphosphate, Pyrophosphate + Adenosine 5-monophosphate + L-Phenylalanyl-tRNA(Phe)  (chloroplast)

11. L-threonine:tRNA(Thr) ligase (AMP-forming), EC 6.1.1.3
   Adenosine 5-triphosphate + L-Threonine + tRNA(Thr) ⇌ Diphosphate, Pyrophosphate + Adenosine 5-monophosphate + L-Threonyl-tRNA(Thr)  (chloroplast)

12. Glu-tRNA(Gln):L-glutamine amido-ligase (ADP-forming), EC 6.3.5.7
   Adenosine 5-diphosphate + Orthophosphate + Glutamate + 2 H+, proton + Glutaminyl-tRNA → H2O, water + Adenosine 5-triphosphate + Glutamine + L-Glutamyl-tRNA(Gln)  (chloroplast)
   Genes: lcl_NC_003074.8_prot_NP_189194.1_4766
   Note: Evidence and GPR from Uniprot or BRENDA

13. L-arginine:tRNA(Arg) ligase (AMP-forming), EC 6.1.1.19
   Adenosine 5-triphosphate + L-Arginine + tRNA(Arg) → Diphosphate, Pyrophosphate + Adenosine 5-monophosphate + L-Arginyl-tRNA(Arg)  (chloroplast)
   Genes: emb1027 or lcl_NC_003070.9_prot_NP_176826.1_9985 or lcl_NC_003075.7_prot_NP_001329500.1_4738 or lcl_NC_003075.7_prot_NP_001329501.1_4737 or lcl_NC_003075.7_prot_NP_001329502.1_4739 or lcl_NC_003075.7_prot_NP_001329503.1_4736 or lcl_NC_003075.7_prot_NP_194360.1_4735
   Note: Imported from aragem model, gpr from Uniprot

14. glycine:tRNA(Gly) ligase (AMP-forming), EC 6.1.1.14
   Adenosine 5-triphosphate + Glycine + tRNA(Gly) → Diphosphate, Pyrophosphate + Adenosine 5-monophosphate + Glycyl-tRNA(Gly)  (chloroplast)
   Genes: EDD1 or lcl_NC_003074.8_prot_NP_190394.3_6592
   Note: Imported from aragem model, gpr from Uniprot

15. L-serine:tRNA(Ser) ligase (AMP-forming), EC 6.1.1.11
   Adenosine 5-triphosphate + Serine + tRNA(Ser) → Diphosphate, Pyrophosphate + Adenosine 5-monophosphate + L-Seryl-tRNA(Ser)  (chloroplast)
   Genes: lcl_NC_003070.9_prot_NP_001321930.1_2299 or lcl_NC_003070.9_prot_NP_001321931.1_2296 or lcl_NC_003070.9_prot_NP_001321932.1_2297 or lcl_NC_003070.9_prot_NP_172651.1_2295 or lcl_NC_003070.9_prot_NP_849647.1_2294 or lcl_NC_003070.9_prot_NP_973812.1_2298
   Note: Imported from aragem model, gpr from Uniprot

16. L-lysine:tRNALys ligase (AMP-forming), EC 6.1.1.6
   Adenosine 5-triphosphate + Lysine + tRNA(Lys) → Diphosphate, Pyrophosphate + Adenosine 5-monophosphate + L-Lysyl-tRNA  (chloroplast)
   Genes: lcl_NC_003074.8_prot_NP_187958.1_2449
   Note: Imported from aragem model, gpr from Uniprot

17. L-asparagine:tRNA(Asn) ligase (AMP-forming), EC 6.1.1.22
   Adenosine 5-triphosphate + L-Asparagine + tRNA(Asn) → Diphosphate, Pyrophosphate + Adenosine 5-monophosphate + L-Asparaginyl-tRNA(Asn)  (chloroplast)
   Genes: NS1 or lcl_NC_003075.7_prot_NP_001328216.1_2920 or lcl_NC_003075.7_prot_NP_193462.1_2921
   Note: Imported from aragem model, gpr from Uniprot

18. L-aspartate:tRNA(Asp) ligase (AMP-forming), EC 6.1.1.12, 6.1.1.23
   Adenosine 5-triphosphate + Aspartate + tRNA(Asp) → Diphosphate, Pyrophosphate + Adenosine 5-monophosphate + L-Aspartyl-tRNA(Asp)  (chloroplast)
   Genes: lcl_NC_003075.7_prot_NP_001329757.1_6227 or lcl_NC_003075.7_prot_NP_195102.2_6226
   Note: Imported from aragem model, gpr from Uniprot

19. L-tyrosine:tRNA(Tyr) ligase (AMP-forming), EC 6.1.1.1
   Adenosine 5-triphosphate + L-Tyrosine + tRNA(Tyr) → Diphosphate, Pyrophosphate + Adenosine 5-monophosphate + L-Tyrosyl-tRNA(Tyr)  (chloroplast)
   Genes: EMB2768 or lcl_NC_003074.8_prot_NP_001325501.1_364 or lcl_NC_003074.8_prot_NP_186915.1_365
   Note: Imported from aragem model, gpr from Uniprot

20. L-proline:tRNA(Pro) ligase (AMP-forming), EC 6.1.1.15
   Adenosine 5-triphosphate + L-Proline + tRNA(Pro) → Diphosphate, Pyrophosphate + Adenosine 5-monophosphate + L-Prolyl-tRNA(Pro)  (chloroplast)
   Genes: OVA6 or lcl_NC_003076.8_prot_NP_200065.1_8094
   Note: Imported from aragem model, gpr from Uniprot

Genes: EMB1030, lcl_NC_003076.8_prot_NP_001330952.1_3865, lcl_NC_003076.8_prot_NP_680210.2_3866, emb1027, lcl_NC_003070.9_prot_NP_176826.1_9985, lcl_NC_003075.7_prot_NP_001329500.1_4738, lcl_NC_003075.7_prot_NP_001329501.1_4737, lcl_NC_003075.7_prot_NP_001329502.1_4739, lcl_NC_003075.7_prot_NP_001329503.1_4736, lcl_NC_003075.7_prot_NP_194360.1_4735, SYCO ARATH, lcl_NC_003071.7_prot_NP_001077986.1_4274, lcl_NC_003071.7_prot_NP_001324768.1_4273, lcl_NC_003071.7_prot_NP_565717.2_4272, EDD1, lcl_NC_003074.8_prot_NP_190394.3_6592, lcl_NC_003070.9_prot_NP_001321930.1_2299, lcl_NC_003070.9_prot_NP_001321931.1_2296, lcl_NC_003070.9_prot_NP_001321932.1_2297, lcl_NC_003070.9_prot_NP_172651.1_2295, lcl_NC_003070.9_prot_NP_849647.1_2294, lcl_NC_003070.9_prot_NP_973812.1_2298, lcl_NC_003074.8_prot_NP_187958.1_2449, OVA1, lcl_NC_003074.8_prot_NP_001078295.1_7927, lcl_NC_003074.8_prot_NP_191100.1_7926, NS1, lcl_NC_003075.7_prot_NP_001328216.1_2920, lcl_NC_003075.7_prot_NP_193462.1_2921, OVA2, lcl_NC_003076.8_prot_NP_001032042.1_7473, lcl_NC_003076.8_prot_NP_001190497.1_7471, lcl_NC_003076.8_prot_NP_199714.2_7472, EMB2247, lcl_NC_003076.8_prot_NP_568337.4_2844, lcl_NC_003075.7_prot_NP_001329757.1_6227, lcl_NC_003075.7_prot_NP_195102.2_6226, EMB2768, lcl_NC_003074.8_prot_NP_001325501.1_364, lcl_NC_003074.8_prot_NP_186915.1_365, OVA4, lcl_NC_003071.7_prot_NP_001323723.1_3255, lcl_NC_003071.7_prot_NP_850070.1_3253, lcl_NC_003071.7_prot_NP_973533.1_3252, lcl_NC_003071.7_prot_NP_973534.1_3254, OVA6, lcl_NC_003076.8_prot_NP_200065.1_8094, lcl_NC_003074.8_prot_NP_189194.1_4766